One subsystem of AGORA2 Enterococcus faecium 7330614 1, a genome-scale metabolic model of Enterococcus faecium 7330614 1, version 2.01: 5 reactions and 6 genes.

- 4-Amino-5-hydroxymethyl-2-methylpyrimidine + ATP → 4-Amino-2-methyl-5-phosphomethylpyrimidine + ADP + H+ in the cytosol. hydroxymethylpyrimidine kinase (ATP) (EC 2.7.1.49), encoded by SEG_RS07130.
- 4-Amino-2-methyl-5-phosphomethylpyrimidine + ATP → 2-Methyl-4-amino-5-hydroxymethylpyrimidine diphosphate + ADP in the cytosol. phosphomethylpyrimidine kinase (EC 2.7.4.7), encoded by 1157422.3.767_18.peg.
- Adenylyl-[ThiS protein] + S-sulfanylcysteine-[IscS protein] + NADPH ⇌ AMP + HS-[IscS protein] + NADP+ + Thiocarboxy-[ThiS protein] in the cytosol. tRNA uracil 4-sulfurtransferase, encoded by 1157422.3.512_15.peg.
- ATP + L-cysteine + 1-deoxy-D-xylulose 5-phosphate + L-tyrosine → 4-Hydroxy-benzyl alcohol + 4-Methyl-5-(2-phosphoethyl)-thiazole + L-alanine + AMP + CO2 + H2O + H+ + Diphosphate in the cytosol. thiazole phosphate synthesis, encoded by (SEG_RS12330 or SEG_RS05750) and unknown genes.
- ATP + Thiamin → AMP + H+ + Thiamine diphosphate in the cytosol. Thiamin Pyrophosphokinase (Ec 2.7.6.2), encoded by SEG_RS14145.

Genes: SEG_RS07130, 1157422.3.767_18.peg, 1157422.3.512_15.peg, SEG_RS12330, SEG_RS05750, SEG_RS14145

Subsystem: Thiamine metabolism